Pathway: Phenylalanine metabolism - Corynebacterium ulcerans 05146
KEGG pathway cuz00360
Organism: Corynebacterium ulcerans 05146 (Prokaryotes > Bacteria > Actinomycetota > Corynebacterium)
Derived from the reference map by orthology, which does not show that the pathway is active here.
Only part of this genome's gene assignments is listed here.
Class: Metabolism > Amino acid metabolism

## Reactions
* Phenylpyruvate <=> L-Phenylalanine. L-Phenylalanine + 2-Oxoglutarate <=> Phenylpyruvate + L-Glutamate (R00694, EC 2.6.1.9). Catalysed by histidinol-phosphate aminotransferase: pat (Cul05146_0172), hisC (Cul05146_1518), cobC (Cul05146_1635).
